ViNE (diCenzo-GC/ViNE_Reconstruction): chlorophyllide a biosynthesis I
Organism: an organism or community that the file does not name
14 reactions and 14 genes.

1. magnesium-protoporphyrin IX monomethyl ester (oxidative) cyclase (Leave_MNXR101723_H)
   Leave_PROTON[H] + Leave_OXYGEN-MOLECULE[H] + Leave_NADPH[H] + Leave_MG-PROTOPORPHYRIN-MONOMETHYL-ESTER[H] -> Leave_WATER[H] + Leave_NADP[H] + Leave_13-HYDROXY-MAGNESIUM-PROTOPORP[H]  (H)

2. magnesium chelatase (Leave_MNXR101721_H)
   Leave_ATP[H] + Leave_MG+2[H] + Leave_WATER[H] + Leave PROTOPORPHYRIN IX[H] -> 3 Leave_PROTON[H] + Leave_Pi[H] + Leave_ADP[H] + Leave_MG-PROTOPORPHYRIN[H]  (H)
   Genes: Leave_MtrunA17Chr5g0396481 or Leave_MtrunA17Chr2g0283351 or Leave_MtrunA17Chr4g0046081

3. magnesium-protoporphyrin IX monomethyl ester (oxidative) cyclase (Leave_MNXR101719_H)
   Leave_PROTON[H] + Leave_OXYGEN-MOLECULE[H] + Leave_NADPH[H] + Leave_13-HYDROXY-MAGNESIUM-PROTOPORP[H] -> 2 Leave_WATER[H] + Leave_NADP[H] + Leave_131-OXO-MAGNESIUM-PROTOPORPHYRIN-IX-13-M[H]  (H)

4. magnesium-protoporphyrin IX monomethyl ester (oxidative) cyclase (Leave_MNXR101720_H)
   Leave_PROTON[H] + Leave_OXYGEN-MOLECULE[H] + Leave_NADPH[H] + Leave_131-OXO-MAGNESIUM-PROTOPORPHYRIN-IX-13-M[H] -> 2 Leave_WATER[H] + Leave_NADP[H] + Leave_DIVINYL-PROTOCHLOROPHYLLIDE-A[H]  (H)

5. RXN1F-72 (Leave_MNXR123451_H)
   Leave_PROTON[H] + Leave_NADPH[H] + Leave_DIVINYL-PROTOCHLOROPHYLLIDE-A[H] -> Leave_NADP[H] + Leave_MONO-VINYL-PROTOCHLOROPHYLLIDE-A[H]  (H)

6. protochlorophyllide reductase (Leave_MNXR103065_H)
   Leave_PROTON[H] + Leave_NADPH[H] + Leave_MONO-VINYL-PROTOCHLOROPHYLLIDE-A[H] -> Leave_NADP[H] + Leave_CHLOROPHYLLIDE-A[H]  (H)
   Genes: Leave_MtrunA17Chr3g0079551 or Leave_MtrunA17Chr3g0079561 or Leave_MtrunA17Chr2g0317921

7. magnesium protoporphyrin IX methyltransferase (Leave_MNXR101728_H)
   Leave_S-ADENOSYLMETHIONINE[H] + Leave_MG-PROTOPORPHYRIN[H] -> Leave_ADENOSYL-HOMO-CYS[H] + Leave_MG-PROTOPORPHYRIN-MONOMETHYL-ESTER[H]  (H)
   Genes: Leave_MtrunA17Chr8g0385761

8. magnesium-protoporphyrin IX monomethyl ester (oxidative) cyclase (Root_MNXR101723_H)
   Root_PROTON[H] + Root_OXYGEN-MOLECULE[H] + Root_NADPH[H] + Root_MG-PROTOPORPHYRIN-MONOMETHYL-ESTER[H] -> Root_WATER[H] + Root_NADP[H] + Root_13-HYDROXY-MAGNESIUM-PROTOPORP[H]  (H)

9. magnesium chelatase (Root_MNXR101721_H)
   Root_ATP[H] + Root_MG+2[H] + Root_WATER[H] + Root PROTOPORPHYRIN IX[H] -> 3 Root_PROTON[H] + Root_ADP[H] + Root_Pi[H] + Root_MG-PROTOPORPHYRIN[H]  (H)
   Genes: Root_MtrunA17Chr5g0396481 or Root_MtrunA17Chr2g0283351 or Root_MtrunA17Chr4g0046081

10. magnesium-protoporphyrin IX monomethyl ester (oxidative) cyclase (Root_MNXR101719_H)
   Root_PROTON[H] + Root_OXYGEN-MOLECULE[H] + Root_NADPH[H] + Root_13-HYDROXY-MAGNESIUM-PROTOPORP[H] -> 2 Root_WATER[H] + Root_NADP[H] + Root_131-OXO-MAGNESIUM-PROTOPORPHYRIN-IX-13-M[H]  (H)

11. magnesium-protoporphyrin IX monomethyl ester (oxidative) cyclase (Root_MNXR101720_H)
   Root_PROTON[H] + Root_OXYGEN-MOLECULE[H] + Root_NADPH[H] + Root_131-OXO-MAGNESIUM-PROTOPORPHYRIN-IX-13-M[H] -> 2 Root_WATER[H] + Root_NADP[H] + Root_DIVINYL-PROTOCHLOROPHYLLIDE-A[H]  (H)

12. RXN1F-72 (Root_MNXR123451_H)
   Root_PROTON[H] + Root_NADPH[H] + Root_DIVINYL-PROTOCHLOROPHYLLIDE-A[H] -> Root_NADP[H] + Root_MONO-VINYL-PROTOCHLOROPHYLLIDE-A[H]  (H)

13. protochlorophyllide reductase (Root_MNXR103065_H)
   Root_PROTON[H] + Root_NADPH[H] + Root_MONO-VINYL-PROTOCHLOROPHYLLIDE-A[H] -> Root_NADP[H] + Root_CHLOROPHYLLIDE-A[H]  (H)
   Genes: Root_MtrunA17Chr3g0079551 or Root_MtrunA17Chr3g0079561 or Root_MtrunA17Chr2g0317921

14. magnesium protoporphyrin IX methyltransferase (Root_MNXR101728_H)
   Root_S-ADENOSYLMETHIONINE[H] + Root_MG-PROTOPORPHYRIN[H] -> Root_ADENOSYL-HOMO-CYS[H] + Root_MG-PROTOPORPHYRIN-MONOMETHYL-ESTER[H]  (H)
   Genes: Root_MtrunA17Chr8g0385761